Lactobacillus delbrueckii subsp. lactis DSM 20072 (Tjmoutinho/Lactobacillus): Cysteine and methionine metabolism
Organism: Lactobacillus delbrueckii subsp. lactis DSM 20072
14 reactions and 12 genes.
The model file names no subsystems; reactions are grouped by the subsystem or pathway that their identifiers have in BiGG, VMH, KEGG or MetaCyc, so a group may be only a fragment of its pathway.

reaction | equation | compartment | EC | gene rule | PMID
acetyl-CoA:L-serine O-acetyltransferase | Acetyl-CoA + L-Serine → CoA + O-Acetyl-L-serine | cytosol | 2.3.1.30 | 888027_._8_._peg_._1566 | -
O3-acetyl-L-serine:hydrogen-sulfide 2-amino-2-carboxyethyltransferase | H2S + O-Acetyl-L-serine → Acetate + L-Cysteine | cytosol | 2.5.1.47, 2.5.1.65 | 888027_._8_._peg_._1690 | -
O-Acetyl-L-homoserine succinate-lyase (adding cysteine) | L-Cysteine + O-Acetyl-L-homoserine ⇌ Acetate + H+ + Cystathionine | cytosol | 2.5.1.48 | 888027_._8_._peg_._1660 | -
L-Cysteine hydrogen-sulfide-lyase (deaminating; pyruvate-forming) | H2O + L-Cysteine → NH3 + Pyruvate + H+ + H2S | cytosol | 4.1.99.1, 4.4.1.1, 4.4.1.28 | 888027_._8_._peg_._1565 | -
O4-succinyl-L-homoserine:hydrogen sulfide S-(3-amino-3-carboxypropyl)transferase | H2S + O-Succinyl-L-homoserine → Succinate + Homocysteine | cytosol | 2.5.1.-, 2.5.1.48 | 888027_._8_._peg_._665 | -
S-Adenosyl-L-methionine:L-homocysteine S-methyltransferase | S-Adenosyl-L-methionine + Homocysteine → S-Adenosyl-homocysteine + L-Methionine + H+ | cytosol | 2.1.1.10 | 888027_._8_._peg_._599 | -
S-Adenosyl-L-homocysteine homocysteinylribohydrolase | H2O + S-Adenosyl-homocysteine ⇌ Adenine + S-Ribosylhomocysteine | cytosol | 3.2.2.9 | 888027_._8_._peg_._1032 and 888027_._8_._peg_._1032 | -
Methylthioadenosine methylthioribohydrolase | H2O + 5-Methylthioadenosine ⇌ Adenine + 5-Methylthio-D-ribose | cytosol | 3.2.2.16, 3.2.2.9 | 888027_._8_._peg_._1032 and 888027_._8_._peg_._1032 | -
ATP:L-methionine S-adenosyltransferase | H2O + ATP + L-Methionine → Phosphate + PPi + S-Adenosyl-L-methionine + H+ | cytosol | 2.5.1.6 | 888027_._8_._peg_._1799 | -
O-acetyl-L-homoserine:hydrogen sulfide S-(3-amino-3-carboxypropyl)transferase | H2S + O-Acetyl-L-homoserine → Acetate + Homocysteine | cytosol | 2.5.1.49, 4.2.99.10 | 888027_._8_._peg_._665 | -
O-acetyl-L-homoserine acetate-lyase (L-homocysteine forming) | H2S2O3 + O-Acetyl-L-homoserine + trdrd → Acetate + H+ + Sulfite + Homocysteine + trdox | cytosol | - | 888027_._8_._peg_._665 | -
3-Mercaptolactate:NAD+ oxidoreductase | NAD + 3-Mercaptolactate ⇌ NADH + H+ + Mercaptopyruvate | cytosol | 1.1.1.27 | 888027_._8_._peg_._103 or 888027_._8_._peg_._122 | -
Succinyl-CoA:L-homoserine O-succinyltransferase | Succinyl-CoA + L-Homoserine → CoA + O-Succinyl-L-homoserine | cytosol | 2.3.1.46 | 888027_._8_._peg_._1415 or 888027_._8_._peg_._1689 | -
O-Succinyl-L-homoserine succinate-lyase (deaminating; 2-oxobutanoate-forming) | H2O + O-Succinyl-L-homoserine → NH3 + Succinate + H+ + 2-Oxobutyrate | cytosol | 2.5.1.48, 4.3.1.- | 888027_._8_._peg_._1660 | -